bg11-EX_photon_e:127.48-control_30Context_Model (extrevaro/e-merlin): Glycerophospholipid metabolism
Organism: an organism or community that the file does not name
25 reactions and 7 genes.
The model file names no subsystems; reactions are grouped by the subsystem or pathway that their identifiers have in BiGG, VMH, KEGG or MetaCyc, so a group may be only a fragment of its pathway.

1. Glycerol 3 phosphate dehydrogenase  NAD (G3PD1ir), EC 1.1.1.8, 1.1.1.94
   H+ + NADH + Dihydroxyacetone phosphate <-> NAD+ + Glycerol 3-phosphate  (cytosol)
   Genes: SGL_RS04330

2. Glycerol-3-phosphate acyltransferase (C16:0) (G3PAT160), EC 2.3.1.15
   Palmitoyl-ACP (n-C16:0ACP) + Glycerol 3-phosphate -> Acyl carrier protein + 1-hexadecanoyl-sn-glycerol 3-phosphate  (cytosol)
   Genes: SGL_RS04070 or SGL_RS09225

3. 1-hexadecanoyl-sn-glycerol 3-phosphate O-acyltransferase (n-C16:0) (AGPAT160), EC 2.3.1.51
   Palmitoyl-ACP (n-C16:0ACP) + 1-hexadecanoyl-sn-glycerol 3-phosphate -> Acyl carrier protein + 1,2-dihexadecanoyl-sn-glycerol 3-phosphate  (cytosol)
   Genes: SGL_RS12400

4. CDP-diacylglycerol synthetase (n-C16:0) (DASYN160), EC 2.7.7.41
   H+ + 1,2-dihexadecanoyl-sn-glycerol 3-phosphate + CTP C9H12N3O14P3 -> Diphosphate + CDP-1,2-dihexadecanoylglycerol  (cytosol)
   Genes: SGL_RS07110

5. Phosphatidylglycerol synthase (n-C16:0) (PGSA160), EC 2.7.8.5
   CDP-1,2-dihexadecanoylglycerol + Glycerol 3-phosphate -> H+ + CMP C9H12N3O8P + Phosphatidylglycerophosphate (dihexadecanoyl, n-C16:0)  (cytosol)
   Genes: SGL_RS11680

6. Phosphatidylglycerol phosphate phosphatase (n-C16:0) (PGPP160), EC 3.1.3.27
   H2O + Phosphatidylglycerophosphate (dihexadecanoyl, n-C16:0) -> Phosphate + Phosphatidylglycerol (dihexadecanoyl, n-C16:0)  (cytosol)

7. Phosphatidate phosphatase (n-C16:0) (PAPA160), EC 3.1.3.4
   H2O + 1,2-dihexadecanoyl-sn-glycerol 3-phosphate -> Phosphate + 1,2-Diacyl-sn-glycerol (dihexadecanoyl, n-C16:0)  (cytosol)
   Genes: SGL_RS14980

8. Glycerol-3-phosphate acyltransferase (C16:1) (G3PAT161), EC 2.3.1.15
   Cis-hexadec-9-enoyl-[acyl-carrier protein] (n-C16:1) + Glycerol 3-phosphate -> Acyl carrier protein + 1-hexadec-9-enoyl-sn-glycerol 3-phosphate  (cytosol)
   Genes: SGL_RS04070 or SGL_RS09225

9. 1-hexadec-7-enoyl-sn-glycerol 3-phosphate O-acyltransferase (n-C16:1) (AGPAT161), EC 2.3.1.51
   Cis-hexadec-9-enoyl-[acyl-carrier protein] (n-C16:1) + 1-hexadec-9-enoyl-sn-glycerol 3-phosphate -> Acyl carrier protein + 1,2-dihexadec-9-enoyl-sn-glycerol 3-phosphate  (cytosol)
   Genes: SGL_RS12400

10. CDP-diacylglycerol synthetase (n-C16:1) (DASYN161), EC 2.7.7.41
   H+ + 1,2-dihexadec-9-enoyl-sn-glycerol 3-phosphate + CTP C9H12N3O14P3 -> Diphosphate + CDP-1,2-dihexadec-9-enoylglycerol  (cytosol)
   Genes: SGL_RS07110

11. Phosphatidylglycerol synthase (n-C16:1) (PGSA161), EC 2.7.8.5
   CDP-1,2-dihexadec-9-enoylglycerol + Glycerol 3-phosphate -> H+ + CMP C9H12N3O8P + Phosphatidylglycerophosphate (dihexadec-9-enoyl, n-C16:1)  (cytosol)
   Genes: SGL_RS11680

12. Phosphatidylglycerol phosphate phosphatase (n-C16:1) (PGPP161), EC 3.1.3.27
   H2O + Phosphatidylglycerophosphate (dihexadec-9-enoyl, n-C16:1) -> Phosphate + Phosphatidylglycerol (dihexadec-9-enoyl, n-C16:1)  (cytosol)

13. Phosphatidate phosphatase (n-C16:1) (PAPA161)
   H2O + 1,2-dihexadec-9-enoyl-sn-glycerol 3-phosphate -> Phosphate + 1,2-Diacyl-sn-glycerol (dihexadec-9-enoyl, n-C16:1)  (cytosol)
   Genes: SGL_RS14980

14. Glycerol-3-phosphate acyltransferase (C18:0) (G3PAT180), EC 2.3.1.15
   Octadecanoyl-ACP (n-C18:0ACP) + Glycerol 3-phosphate -> Acyl carrier protein + 1-octadecanoyl-sn-glycerol 3-phosphate  (cytosol)
   Genes: SGL_RS04070 or SGL_RS09225

15. 1-octadecanoyl-sn-glycerol 3-phosphate O-acyltransferase (n-C18:0) (AGPAT180), EC 2.3.1.51
   1-octadecanoyl-sn-glycerol 3-phosphate + Octadecanoyl-ACP (n-C18:0ACP) -> Acyl carrier protein + 1,2-dioctadecanoyl-sn-glycerol 3-phosphate  (cytosol)
   Genes: SGL_RS12400

16. CDP-diacylglycerol synthetase (n-C18:0) (DASYN180), EC 2.7.7.41
   H+ + 1,2-dioctadecanoyl-sn-glycerol 3-phosphate + CTP C9H12N3O14P3 -> Diphosphate + CDP-1,2-dioctadecanoylglycerol  (cytosol)
   Genes: SGL_RS07110

17. Phosphatidylglycerol synthase (n-C18:0) (PGSA180), EC 2.7.8.5
   CDP-1,2-dioctadecanoylglycerol + Glycerol 3-phosphate -> H+ + CMP C9H12N3O8P + Phosphatidylglycerophosphate (dioctadecanoyl, n-C18:0)  (cytosol)
   Genes: SGL_RS11680

18. Phosphatidylglycerol phosphate phosphatase (n-C18:0) (PGPP180), EC 3.1.3.27
   H2O + Phosphatidylglycerophosphate (dioctadecanoyl, n-C18:0) -> Phosphate + Phosphatidylglycerol (dioctadecanoyl, n-C18:0)  (cytosol)

19. Phosphatidate phosphatase (n-C18:0) (PAPA180)
   H2O + 1,2-dioctadecanoyl-sn-glycerol 3-phosphate -> Phosphate + 1,2-Diacyl-sn-glycerol (dioctadecanoyl, n-C18:0)  (cytosol)
   Genes: SGL_RS14980

20. Glycerol-3-phosphate acyltransferase (C18:1) (G3PAT181), EC 2.3.1.15
   Cis-octadec-11-enoyl-[acyl-carrier protein] (n-C18:1) + Glycerol 3-phosphate -> Acyl carrier protein + 1-octadec-11-enoyl-sn-glycerol 3-phosphate  (cytosol)
   Genes: SGL_RS04070 or SGL_RS09225

21. 1-octadec-7-enoyl-sn-glycerol 3-phosphate O-acyltransferase (n-C18:1) (AGPAT181), EC 2.3.1.51
   1-octadec-11-enoyl-sn-glycerol 3-phosphate + Cis-octadec-11-enoyl-[acyl-carrier protein] (n-C18:1) -> Acyl carrier protein + 1,2-dioctadec-11-enoyl-sn-glycerol 3-phosphate  (cytosol)
   Genes: SGL_RS12400

22. CDP-diacylglycerol synthetase (n-C18:1) (DASYN181), EC 2.7.7.41
   H+ + 1,2-dioctadec-11-enoyl-sn-glycerol 3-phosphate + CTP C9H12N3O14P3 -> Diphosphate + CDP-1,2-dioctadec-11-enoylglycerol  (cytosol)
   Genes: SGL_RS07110

23. Phosphatidylglycerol synthase (n-C18:1) (PGSA181), EC 2.7.8.5
   CDP-1,2-dioctadec-11-enoylglycerol + Glycerol 3-phosphate -> H+ + CMP C9H12N3O8P + Phosphatidylglycerophosphate (dioctadec-11-enoyl, n-C18:1)  (cytosol)
   Genes: SGL_RS11680

24. Phosphatidylglycerol phosphate phosphatase (n-C18:1) (PGPP181), EC 3.1.3.27
   H2O + Phosphatidylglycerophosphate (dioctadec-11-enoyl, n-C18:1) -> Phosphate + Phosphatidylglycerol (dioctadec-11-enoyl, n-C18:1)  (cytosol)

25. Phosphatidate phosphatase (n-C18:1) (PAPA181)
   H2O + 1,2-dioctadec-11-enoyl-sn-glycerol 3-phosphate -> Phosphate + 1,2-Diacyl-sn-glycerol (dioctadec-11-enoyl, n-C18:1)  (cytosol)
   Genes: SGL_RS14980

Genes: SGL_RS12400, SGL_RS04070, SGL_RS09225, SGL_RS07110, SGL_RS04330, SGL_RS14980, SGL_RS11680